ROS detoxification in Bacteroides fragilis NCTC 9343
Subsystem of AGORA 1.03 Bacteroides fragilis NCTC 9343, a genome-scale metabolic model of Bacteroides fragilis NCTC 9343. It holds 3 reactions and 7 genes.

1. Superoxide Dismutase, EC 1.15.1.1
   2 proton + 2 superoxide -> Hydrogen peroxide + O2  (cytosol)
   Genes: 6666666.58860.peg.2634

2. hydrogen peroxide reductase (thioredoxin), EC 1.11.1.15, 1.11.1.16
   Hydrogen peroxide + Reduced thioredoxin -> 2 Water + Oxidized thioredoxin  (cytosol)
   Genes: 6666666.58860.peg.2777 or 6666666.58860.peg.2274 or 6666666.58860.peg.646 or 6666666.58860.peg.3129 or 6666666.58860.peg.1278

3. Hydrogen-Peroxide:Hydrogen-Peroxide Oxidoreductase Ec:1.11.1.6
   2 Hydrogen peroxide -> 2 Water + O2  (cytosol)
   Genes: 6666666.58860.peg.1197